Purine catabolism in Bacillus licheniformis ATCC 14580
Subsystem of AGORA2 Bacillus licheniformis ATCC 14580, a genome-scale metabolic model of Bacillus licheniformis ATCC 14580, version 2.01. It holds 16 reactions and 15 genes.

1. 5aizc decarboxylase, EC 4.1.1.21
   5-amino-1-(5-phospho-D-ribosyl)imidazole-4-carboxylate + H+ => 5-amino-1-(5-phospho-D-ribosyl)imidazole + CO2  (cytosol)
   Genes: (g.649.peg.4433 and unknown gene) or g.649.peg.4433

2. adenosine hydrolase, EC 3.2.2.8
   Adenosine + H2O => Adenine + D-ribose  (cytosol)
   Genes: g.649.peg.4165

3. Purine-Nucleoside Phosphorylase (Deoxyadenosine), EC 2.4.2.1
   2-deoxyadenosine + phosphate <=> 2-Deoxy-D-ribose 1-phosphate + Adenine  (cytosol)
   Genes: g.649.peg.1488 or g.649.peg.554 or g.649.peg.1742

4. Purine-Nucleoside Phosphorylase (Deoxyguanosine), EC 2.4.2.1, 2.4.2.4
   Deoxyguanosine + phosphate <=> 2-Deoxy-D-ribose 1-phosphate + Guanine  (cytosol)
   Genes: g.649.peg.1742 or g.649.peg.554 or g.649.peg.1488

5. Purine-Nucleoside Phosphorylase (Deoxyinosine), EC 2.4.2.1, 2.4.2.4
   Deoxyinosine + phosphate <=> 2-Deoxy-D-ribose 1-phosphate + Hypoxanthine  (cytosol)
   Genes: g.649.peg.1488 or g.649.peg.554 or g.649.peg.1742

6. Purine-Nucleoside Phosphorylase (Inosine), EC 2.4.2.1, 2.4.2.15
   Inosine + phosphate <=> Hypoxanthine + alpha-D-Ribose 1-phosphate  (cytosol)
   Genes: g.649.peg.554 or g.649.peg.1488 or g.649.peg.1742

7. Purine-Nucleoside Phosphorylase (Guanosine), EC 2.4.2.1, 2.4.2.15
   Guanosine + phosphate <=> Guanine + alpha-D-Ribose 1-phosphate  (cytosol)
   Genes: g.649.peg.554 or g.649.peg.1742 or g.649.peg.1488

8. Guanine Deaminase, EC 3.5.4.3
   Guanine + H2O + H+ => Ammonium + Xanthine  (cytosol)
   Genes: g.649.peg.168

9. xanthine phosphoribosyltransferase, EC 2.4.2.22, 2.4.2.8
   5-Phospho-alpha-D-ribose 1-diphosphate + Xanthine => Diphosphate + Xanthosine 5-phosphate  (cytosol)
   Genes: g.649.peg.4131 or g.649.peg.1850

10. Xanthine:NAD+ Oxidoreductase, EC 1.17.1.4
   H2O + NAD+ + Xanthine => H+ + NADH + Urate  (cytosol)
   Genes: g.649.peg.2054 and unknown genes

11. allantoinase, EC 3.5.2.5
   Allantoin + H2O => allantoate + H+  (cytosol)
   Genes: g.649.peg.96

12. allantoate amidinohydrolase decarboxylating, EC 3.5.3.9
   allantoate + H2O + 2 H+ => CO2 + Ammonium + Ureidoglycine  (cytosol)
   Genes: g.649.peg.220 or g.649.peg.2157

13. Ureidoglycine aminohydrolase, EC 3.5.3.26
   H2O + Ureidoglycine <=> Ammonium + (-)-Ureidoglycolate  (cytosol)
   Genes: g.649.peg.2157 or g.649.peg.220

14. ureidoglycolate dehydrogenase, EC 1.1.1.154
   NAD+ + (-)-Ureidoglycolate => H+ + NADH + Oxalureate  (cytosol)
   Genes: g.649.peg.263 or g.649.peg.263

15. (S)-urdglyc[c]:nad[c]P+ oxidoreductase, EC 1.1.1.154
   NADP+ + (-)-Ureidoglycolate <=> H+ + NADPH + Oxalureate  (cytosol)
   Genes: g.649.peg.263 or g.649.peg.263

16. 5-Nucleotidase (IMP), EC 3.1.3.5, 3.1.3.99
   H2O + IMP => Inosine + phosphate  (cytosol)
   Genes: g.649.peg.4023 or g.649.peg.4386